1896974.0 (lanl/friendlyNets): biotin biosynthesis I
Organism: Bacteroides sp. 43_108
9 reactions and 7 genes.
The model file names no subsystems; reactions are grouped by the subsystem or pathway that their identifiers have in BiGG, VMH, KEGG or MetaCyc, so a group may be only a fragment of its pathway.

- S-Adenosyl-L-methionine + Malonyl-acyl-carrierprotein- -> S-Adenosyl-homocysteine + Malonyl-acp-methyl-ester in the cytosol. rxn41452_c0 (EC 2.1.1.197), no gene assigned.
- Malonyl-acp-methyl-ester + Malonyl-acyl-carrierprotein- <-> CO2 + ACP + 3-Ketoglutaryl-ACP-methyl-ester in the cytosol. 3-oxo-glutaryl-[acp] methyl ester synthase, encoded by OKZ26755.1.
- 3-Ketoglutaryl-ACP-methyl-ester + NADPH + H+ <-> 3-Hydroxyglutaryl-ACP-methyl-ester + NADP in the cytosol. 3-oxo-glutaryl-[acp] methyl ester reductase (EC 1.1.1.100), encoded by OKZ19339.1 or OKZ20896.1 or OKZ13191.1 or OKZ17230.1.
- 3-Hydroxyglutaryl-ACP-methyl-ester -> H2O + Enoylglutaryl-ACP-methyl-esters in the cytosol. RXN-11477 (EC 4.2.1.59), encoded by OKZ24164.1.
- Enoylglutaryl-ACP-methyl-esters + NADPH + H+ <-> Glutaryl-ACP-methyl-esters + NADP in the cytosol. RXN-11478 (EC 1.3.1.10), encoded by OKZ13104.1.
- Malonyl-acyl-carrierprotein- + Glutaryl-ACP-methyl-esters -> CO2 + ACP + 3-Ketopimeloyl-ACP-methyl-esters in the cytosol. RXN-11479 (EC 2.3.1.41), no gene assigned.
- 3-Ketopimeloyl-ACP-methyl-esters + NADPH + H+ <-> NADP + 3-hydroxypimeloyl-ACP-methyl-esters in the cytosol. 3-oxo-pimeloyl-[acp] methyl ester reductase (EC 1.1.1.100), encoded by OKZ19339.1 or OKZ20896.1 or OKZ13191.1 or OKZ17230.1.
- 3-hydroxypimeloyl-ACP-methyl-esters -> H2O + Enoylpimeloyl-ACP-methyl-esters in the cytosol. RXN-11481 (EC 4.2.1.59), encoded by OKZ24164.1.
- Enoylpimeloyl-ACP-methyl-esters + NADPH + H+ <-> O-[S-(6-methoxycarbonylhexanoyl)pantetheine-4'-phosphoryl]-L-serine(1-) residue + NADP in the cytosol. RXN-11482 (EC 1.3.1.10), encoded by OKZ13104.1.

Genes: OKZ19339.1, OKZ20896.1, OKZ13191.1, OKZ17230.1, OKZ13104.1, OKZ24164.1, OKZ26755.1